Microbial metabolism in diverse environments - Microbacterium betulae (part 1 of 2)
KEGG pathway mbet01120
Organism: Microbacterium betulae (Prokaryotes > Bacteria > Actinomycetota > Microbacterium)
The steps and any description are KEGG's general ones. This genome's genes are matched to them by orthology.
Class: Pathway map

Pentose phosphate pathway (Pentose phosphate cycle) (module M00004, complete in this genome)
Step 1: beta-D-Glucose 6-phosphate <=> D-Glucono-1,5-lactone 6-phosphate. beta-D-Glucose 6-phosphate + NADP+ <=> D-Glucono-1,5-lactone 6-phosphate + NADPH + H+ (R02736, EC 1.1.1.363, 1.1.1.49). Catalysed by glucose-6-phosphate 1-dehydrogenase: zwf (N8K70_10130), zwf (N8K70_13165). Alternatively: beta-D-Glucose 6-phosphate + NAD+ <=> D-Glucono-1,5-lactone 6-phosphate + NADH + H+ (R10907, EC 1.1.1.363). Catalysed by glucose-6-phosphate 1-dehydrogenase: zwf.
Step 2: D-Glucono-1,5-lactone 6-phosphate <=> 6-Phospho-D-gluconate. D-Glucono-1,5-lactone 6-phosphate + H2O <=> 6-Phospho-D-gluconate (R02035, EC 3.1.1.31). Catalysed by 6-phosphogluconolactonase: pgl (N8K70_10140); 6-phosphogluconolactonase: N8K70_02140.
Step 3: 6-Phospho-D-gluconate <=> D-Ribulose 5-phosphate. 6-Phospho-D-gluconate + NADP+ <=> D-Ribulose 5-phosphate + CO2 + NADPH + H+ (R01528, EC 1.1.1.44). Catalysed by 6-phosphogluconate dehydrogenase: gndA (N8K70_06665), gndA (N8K70_13175). Alternatively: 6-Phospho-D-gluconate + NAD+ <=> D-Ribulose 5-phosphate + CO2 + NADH + H+ (R10221, EC 1.1.1.343). Catalysed by 6-phosphogluconate dehydrogenase: gndA.
Step 4: D-Ribulose 5-phosphate <=> D-Xylulose 5-phosphate (R01529, EC 5.1.3.1). Catalysed by ribulose-phosphate 3-epimerase: rpe (N8K70_08875).
Step 5: From the product of step 3: D-Ribulose 5-phosphate <=> D-Ribose 5-phosphate. D-Ribose 5-phosphate <=> D-Ribulose 5-phosphate (R01056, EC 5.3.1.6). Catalysed by ribose 5-phosphate isomerase B: N8K70_06290, N8K70_07905, N8K70_13480.
Step 6: D-Ribose 5-phosphate + D-Xylulose 5-phosphate <=> Sedoheptulose 7-phosphate + D-Glyceraldehyde 3-phosphate. Sedoheptulose 7-phosphate + D-Glyceraldehyde 3-phosphate <=> D-Ribose 5-phosphate + D-Xylulose 5-phosphate (R01641, EC 2.2.1.1). Catalysed by transketolase: tkt (N8K70_10115), tkt (N8K70_16095).
Step 7: Sedoheptulose 7-phosphate + D-Glyceraldehyde 3-phosphate <=> D-Erythrose 4-phosphate + D-Fructose 6-phosphate (R08575, EC 2.2.1.2). Catalysed by transaldolase: tal (N8K70_10120).
Step 8: D-Erythrose 4-phosphate + D-Xylulose 5-phosphate <=> D-Fructose 6-phosphate + D-Glyceraldehyde 3-phosphate. D-Fructose 6-phosphate + D-Glyceraldehyde 3-phosphate <=> D-Erythrose 4-phosphate + D-Xylulose 5-phosphate (R01067, EC 2.2.1.1). Catalysed by transketolase: tkt.
Step 9: D-Fructose 6-phosphate <=> alpha-D-Glucose 6-phosphate. alpha-D-Glucose 6-phosphate <=> D-Fructose 6-phosphate (R13199, EC 5.3.1.9). Catalysed by glucose-6-phosphate isomerase: N8K70_10125, pgi (N8K70_10900).
Step 10: alpha-D-Glucose 6-phosphate <=> beta-D-Glucose 6-phosphate (R02739, EC 5.3.1.9). Catalysed by glucose-6-phosphate isomerase: N8K70_10125, pgi.

Methylcitrate cycle (module M00982, complete in this genome)
Step 1: Oxaloacetate + Propanoyl-CoA <=> 2-Methylcitrate. 2-Methylcitrate + CoA <=> Propanoyl-CoA + Oxaloacetate + H2O (R00931, EC 2.3.3.5). Catalysed by 2-methylcitrate synthase: N8K70_13870.
Step 2: 2-Methylcitrate <=> 2-Methyl-trans-aconitate. Reaction R11263. No gene is listed for this step.
Step 3: 2-Methyl-trans-aconitate <=> (Z)-But-2-ene-1,2,3-tricarboxylate. Reaction R11264. No gene is listed for this step.
  Alternative to steps 2-3: 2-Methylcitrate <=> (Z)-But-2-ene-1,2,3-tricarboxylate. 2-Methylcitrate <=> (Z)-But-2-ene-1,2,3-tricarboxylate + H2O (R04424, EC 4.2.1.79). Catalysed by 2-methylcitrate dehydratase: N8K70_09615, N8K70_13860.
Step 4: (Z)-But-2-ene-1,2,3-tricarboxylate <=> (2S,3R)-3-Hydroxybutane-1,2,3-tricarboxylate. (2S,3R)-3-Hydroxybutane-1,2,3-tricarboxylate <=> (Z)-But-2-ene-1,2,3-tricarboxylate + H2O (R04425, EC 4.2.1.99). Catalysed by aconitate hydratase A / 2-methylisocitrate dehydratase: acnA (N8K70_07620).
Step 5: (2S,3R)-3-Hydroxybutane-1,2,3-tricarboxylate <=> Succinate. (2S,3R)-3-Hydroxybutane-1,2,3-tricarboxylate <=> Pyruvate + Succinate (R00409, EC 4.1.3.30). Catalysed by isocitrate/methylisocitrate lyase: aceA (N8K70_03175); methylisocitrate lyase: prpB (N8K70_13865).
Step 6: Succinate <=> Fumarate. Quinone + Succinate <=> Hydroquinone + Fumarate (R02164, EC 1.3.5.1). Catalysed by succinate dehydrogenase flavoprotein subunit: sdhA (N8K70_05480), N8K70_16950; succinate dehydrogenase iron-sulfur subunit: N8K70_05485; succinate dehydrogenase cytochrome b subunit: sdhC (N8K70_05470); succinate dehydrogenase membrane anchor subunit: sdhD (N8K70_05475); succinate dehydrogenase flavoprotein subunit: frdA (N8K70_06985); succinate dehydrogenase iron-sulfur subunit: N8K70_06980; succinate dehydrogenase subunit C: N8K70_06975; succinate dehydrogenase subunit D: N8K70_06970.
Step 7: Fumarate <=> (S)-Malate. (S)-Malate <=> Fumarate + H2O (R01082, EC 4.2.1.2). Catalysed by fumarate hydratase, class II: N8K70_06860, N8K70_06990.
Step 8: (S)-Malate <=> Oxaloacetate. (S)-Malate + NAD+ <=> Oxaloacetate + NADH + H+ (R00342, EC 1.1.1.37). Catalysed by malate dehydrogenase: N8K70_03405. Alternatively: (S)-Malate + Quinone <=> Oxaloacetate + Hydroquinone (R00361, EC 1.1.5.4). Catalysed by malate dehydrogenase (quinone): mqo (N8K70_05135).

Formaldehyde assimilation, ribulose monophosphate pathway (module M00345, complete in this genome)
Step 1: D-Ribulose 5-phosphate + Formaldehyde <=> D-arabino-Hex-3-ulose 6-phosphate (R05338, EC 4.1.2.43). Catalysed by 3-hexulose-6-phosphate synthase: hxlA (N8K70_01965).
Step 2: D-arabino-Hex-3-ulose 6-phosphate <=> D-Fructose 6-phosphate (R05339, EC 5.3.1.27). Catalysed by 6-phospho-3-hexuloisomerase: hxlB (N8K70_01960).
Step 3: D-Fructose 6-phosphate <=> D-Fructose 1,6-bisphosphate. ATP + D-Fructose 6-phosphate <=> ADP + D-Fructose 1,6-bisphosphate (R00756, EC 2.7.1.11). Catalysed by ATP-dependent phosphofructokinase / diphosphate-dependent phosphofructokinase: N8K70_11785.
Step 4: D-Fructose 1,6-bisphosphate <=> D-Glyceraldehyde 3-phosphate. D-Fructose 1,6-bisphosphate <=> Glycerone phosphate + D-Glyceraldehyde 3-phosphate (R01068, EC 4.1.2.13). Catalysed by fructose-bisphosphate aldolase, class II: N8K70_00350, fbaA (N8K70_06895), N8K70_11815; fructose-bisphosphate aldolase, class I: N8K70_16575.

Phosphate acetyltransferase-acetate kinase pathway, acetyl-CoA => acetate (module M00579, complete in this genome)
Step 1: Acetyl-CoA <=> Acetyl phosphate. Acetyl-CoA + Orthophosphate <=> CoA + Acetyl phosphate (R00230, EC 2.3.1.8). Catalysed by phosphate acetyltransferase: pta (N8K70_05095).
Step 2: Acetyl phosphate <=> Acetate. ATP + Acetate <=> ADP + Acetyl phosphate (R00315, EC 2.7.2.1). Catalysed by acetate kinase: N8K70_05100.

Reductive pentose phosphate cycle (Calvin cycle) (module M00165, partly present)
Step 1: CO2 + D-Ribulose 1,5-bisphosphate <=> 3-Phospho-D-glycerate. Reaction R00024. No gene is listed for this step.
Step 2: 3-Phospho-D-glycerate <=> 3-Phospho-D-glyceroyl phosphate. ATP + 3-Phospho-D-glycerate <=> ADP + 3-Phospho-D-glyceroyl phosphate (R01512, EC 2.7.2.3). Catalysed by phosphoglycerate kinase: N8K70_10160.
Step 3: 3-Phospho-D-glyceroyl phosphate <=> D-Glyceraldehyde 3-phosphate. D-Glyceraldehyde 3-phosphate + Orthophosphate + NAD+ <=> 3-Phospho-D-glyceroyl phosphate + NADH + H+ (R01061, EC 1.2.1.12). Catalysed by glyceraldehyde 3-phosphate dehydrogenase (phosphorylating): gap (N8K70_06765), gap (N8K70_10165), N8K70_14225.
Step 4: D-Glyceraldehyde 3-phosphate <=> Glycerone phosphate (R01015, EC 5.3.1.1). Catalysed by triosephosphate isomerase (TIM): N8K70_06285, tpiA (N8K70_10155), N8K70_13475.
Step 5: D-Glyceraldehyde 3-phosphate + Glycerone phosphate <=> D-Fructose 1,6-bisphosphate. Reaction R01068 (N8K70_00350, fbaA, N8K70_11815, N8K70_16575), as in step 4 of module M00345.
Step 6: D-Fructose 1,6-bisphosphate <=> D-Fructose 6-phosphate. D-Fructose 1,6-bisphosphate + H2O <=> D-Fructose 6-phosphate + Orthophosphate (R00762, EC 3.1.3.11). Catalysed by fructose-1,6-bisphosphatase II: glpX (N8K70_06900).
Step 7: D-Fructose 6-phosphate + D-Glyceraldehyde 3-phosphate <=> D-Erythrose 4-phosphate + D-Xylulose 5-phosphate. Reaction R01067 (tkt), as in step 8 of module M00004.
Step 8: D-Erythrose 4-phosphate + Glycerone phosphate <=> Sedoheptulose 1,7-bisphosphate. Sedoheptulose 1,7-bisphosphate <=> Glycerone phosphate + D-Erythrose 4-phosphate (R01829, EC 4.1.2.13). Catalysed by fructose-bisphosphate aldolase, class II: N8K70_00350, fbaA, N8K70_11815; fructose-bisphosphate aldolase, class I: N8K70_16575.
Step 9: From the product of step 7: D-Erythrose 4-phosphate + D-Fructose 6-phosphate <=> Sedoheptulose 7-phosphate + D-Glyceraldehyde 3-phosphate. Reaction R08575 (tal), as in step 7 of module M00004.
Step 10: From the product of step 8: Sedoheptulose 1,7-bisphosphate <=> Sedoheptulose 7-phosphate. Reaction R01845. No gene is listed for this step.
Step 11: Sedoheptulose 7-phosphate + D-Glyceraldehyde 3-phosphate <=> D-Ribose 5-phosphate + D-Xylulose 5-phosphate. Reaction R01641 (tkt), as in step 6 of module M00004.
Step 12: D-Ribose 5-phosphate <=> D-Ribulose 5-phosphate. Reaction R01056 (N8K70_06290, N8K70_07905, N8K70_13480), as in step 5 of module M00004.
Step 13: From the product of step 11: D-Xylulose 5-phosphate <=> D-Ribulose 5-phosphate. Reaction R01529 (rpe), as in step 4 of module M00004.
Step 14: D-Ribulose 5-phosphate <=> D-Ribulose 1,5-bisphosphate. Reaction R01523. No gene is listed for this step.

Reductive citrate cycle (Arnon-Buchanan cycle) (module M00173, partly present)
Step 1: Acetyl-CoA <=> Pyruvate. Reaction R01196 or R10866. No gene is listed for this step.
Step 2: Pyruvate <=> Phosphoenolpyruvate. Reaction R00199 or R00206. No gene is listed for this step.
Step 3: Phosphoenolpyruvate <=> Oxaloacetate. Orthophosphate + Oxaloacetate <=> H2O + Phosphoenolpyruvate + CO2 (R00345, EC 4.1.1.31). Catalysed by phosphoenolpyruvate carboxylase: N8K70_14830.
  Alternative to steps 2-3: Pyruvate <=> Oxaloacetate. ATP + Pyruvate + HCO3- <=> ADP + Orthophosphate + Oxaloacetate (R00344, EC 6.4.1.1). Catalysed by pyruvate carboxylase: N8K70_10730.
Step 4: Oxaloacetate <=> (S)-Malate. Reaction R00342 (N8K70_03405), as in step 8 of module M00982.
Step 5: (S)-Malate <=> Fumarate. Reaction R01082 (N8K70_06860, N8K70_06990), as in step 7 of module M00982.
Step 6: Fumarate <=> Succinate. Reaction R02164 (sdhA, N8K70_16950, N8K70_05485, sdhC, sdhD, frdA, N8K70_06980, N8K70_06975, N8K70_06970), as in step 6 of module M00982.
Step 7: Succinate <=> Succinyl-CoA. ATP + Succinate + CoA <=> ADP + Orthophosphate + Succinyl-CoA (R00405, EC 6.2.1.5). Catalysed by succinyl-CoA synthetase alpha subunit: sucD (N8K70_04730); succinyl-CoA synthetase beta subunit: sucC (N8K70_04725).
Step 8: Succinyl-CoA <=> 2-Oxoglutarate. Reaction R01197. No gene is listed for this step.
Step 9: 2-Oxoglutarate <=> Isocitrate. Isocitrate + NADP+ <=> 2-Oxoglutarate + CO2 + NADPH + H+ (R00267, EC 1.1.1.42). Catalysed by isocitrate dehydrogenase: N8K70_06405.
Step 10: Isocitrate <=> cis-Aconitate. Isocitrate <=> cis-Aconitate + H2O (R01900, EC 4.2.1.3). Catalysed by aconitate hydratase A / 2-methylisocitrate dehydratase: acnA.
Step 11: cis-Aconitate <=> Citrate. Citrate <=> cis-Aconitate + H2O (R01325, EC 4.2.1.3). Catalysed by aconitate hydratase A / 2-methylisocitrate dehydratase: acnA.
Step 12: Citrate <=> (3S)-Citryl-CoA. Reaction R01322. No gene is listed for this step.
Step 13: (3S)-Citryl-CoA <=> Oxaloacetate + Acetyl-CoA. Reaction R00354. No gene is listed for this step.

F420 biosynthesis, archaea (module M00378, partly present)
Step 1: 5-Amino-6-(1-D-ribitylamino)uracil <=> 5-Amino-5-(4-hydroxybenzyl)-6-(D-ribitylimino)-5,6-dihydrouracil. 5-Amino-6-(1-D-ribitylamino)uracil + L-Tyrosine + S-Adenosyl-L-methionine <=> 5-Amino-5-(4-hydroxybenzyl)-6-(D-ribitylimino)-5,6-dihydrouracil + Iminoglycine + L-Methionine + 5'-Deoxyadenosine (R12161, EC 2.5.1.147). Catalysed by FO synthase: cofG (N8K70_01625).
Step 2: 5-Amino-5-(4-hydroxybenzyl)-6-(D-ribitylimino)-5,6-dihydrouracil <=> 7,8-Didemethyl-8-hydroxy-5-deazariboflavin. 5-Amino-5-(4-hydroxybenzyl)-6-(D-ribitylimino)-5,6-dihydrouracil + S-Adenosyl-L-methionine <=> 7,8-Didemethyl-8-hydroxy-5-deazariboflavin + Ammonia + L-Methionine + 5'-Deoxyadenosine (R12162, EC 4.3.1.32). Catalysed by FO synthase: cofG.
Step 3: New starting compound: (2S)-2-Phospholactate <=> (2S)-Lactyl-2-diphospho-5'-guanosine. (2S)-2-Phospholactate + GTP <=> (2S)-Lactyl-2-diphospho-5'-guanosine + Diphosphate (R09397, EC 2.7.7.68). Catalysed by 2-phospho-L-lactate/phosphoenolpyruvate guanylyltransferase: cofC (N8K70_01610).
Step 4: (2S)-Lactyl-2-diphospho-5'-guanosine + 7,8-Didemethyl-8-hydroxy-5-deazariboflavin <=> Coenzyme F420-0. 7,8-Didemethyl-8-hydroxy-5-deazariboflavin + (2S)-Lactyl-2-diphospho-5'-guanosine <=> Coenzyme F420-0 + GMP (R09398, EC 2.7.8.28). Catalysed by LPPG:FO 2-phospho-L-lactate transferase: cofD (N8K70_09415).
Step 5: Coenzyme F420-0 <=> Coenzyme F420-1. Coenzyme F420-0 + GTP + L-Glutamate <=> Coenzyme F420-1 + GDP + Orthophosphate (R09399, EC 6.3.2.31). Catalysed by dehydro coenzyme F420 reductase / coenzyme F420-0:L-glutamate ligase / coenzyme F420-1:gamma-L-glutamate ligase: cofE (N8K70_02145).
Step 6: Coenzyme F420-1 <=> Coenzyme F420. Coenzyme F420-1 + GTP + L-Glutamate <=> Coenzyme F420 + GDP + Orthophosphate (R09400, EC 6.3.2.34). Catalysed by dehydro coenzyme F420 reductase / coenzyme F420-0:L-glutamate ligase / coenzyme F420-1:gamma-L-glutamate ligase: cofE.

Semi-phosphorylative Entner-Doudoroff pathway, gluconate => glycerate-3P (module M00308, partly present)
Step 1: D-Gluconic acid <=> 2-Dehydro-3-deoxy-D-gluconate. Reaction R01538. No gene is listed for this step.
Step 2: 2-Dehydro-3-deoxy-D-gluconate <=> 2-Dehydro-3-deoxy-6-phospho-D-gluconate. ATP + 2-Dehydro-3-deoxy-D-gluconate <=> ADP + 2-Dehydro-3-deoxy-6-phospho-D-gluconate (R01541, EC 2.7.1.45). Catalysed by 2-dehydro-3-deoxygluconokinase: N8K70_01415.
Step 3: 2-Dehydro-3-deoxy-6-phospho-D-gluconate <=> D-Glyceraldehyde 3-phosphate + Pyruvate (R05605, EC 4.1.2.14). Catalysed by 2-dehydro-3-deoxyphosphogluconate aldolase / (4S)-4-hydroxy-2-oxoglutarate aldolase: N8K70_01410.
Step 4: D-Glyceraldehyde 3-phosphate <=> 3-Phospho-D-glyceroyl phosphate. Reaction R01061 (gap, N8K70_14225), as in step 3 of module M00165.
Step 5: 3-Phospho-D-glyceroyl phosphate <=> 3-Phospho-D-glycerate. Reaction R01512 (N8K70_10160), as in step 2 of module M00165.

Further reactions
  Acetyl-CoA <=> Malonyl-CoA. ATP + Acetyl-CoA + HCO3- <=> ADP + Orthophosphate + Malonyl-CoA (R00742, EC 6.4.1.2). Catalysed by acetyl-CoA carboxylase, biotin carboxylase subunit: N8K70_16270; acetyl-CoA carboxylase biotin carboxyl carrier protein: N8K70_16275; acetyl-CoA/propionyl-CoA/long-chain acyl-CoA carboxylase, biotin carboxylase, biotin carboxyl carrier protein: N8K70_05610.
  Propenoyl-CoA <=> Propanoyl-CoA. Propanoyl-CoA + NADP+ <=> Propenoyl-CoA + NADPH + H+ (R00919, EC 1.3.1.-). Catalysed by acrylyl-CoA reductase (NADPH): N8K70_14335.
  Propanoyl-CoA <=> (S)-Methylmalonyl-CoA. ATP + Propanoyl-CoA + HCO3- <=> ADP + Orthophosphate + (S)-Methylmalonyl-CoA (R01859, EC 6.4.1.3). Catalysed by acetyl-CoA/propionyl-CoA/long-chain acyl-CoA carboxylase, biotin carboxylase, biotin carboxyl carrier protein: N8K70_05610; propionyl-CoA/long-chain acyl-CoA carboxylase carboxyl transferase subunit: N8K70_05645.
  Acetoacetyl-CoA <=> Acetyl-CoA. 2 Acetyl-CoA <=> CoA + Acetoacetyl-CoA (R00238, EC 2.3.1.16, 2.3.1.9). Catalysed by acetyl-CoA C-acetyltransferase: N8K70_13875, N8K70_15870; acetyl-CoA acyltransferase: N8K70_07635.
  Acetaldehyde <=> Acetyl-CoA. Acetaldehyde + CoA + NAD+ <=> Acetyl-CoA + NADH + H+ (R00228, EC 1.2.1.10). Catalysed by acetaldehyde dehydrogenase / alcohol dehydrogenase: adhE (N8K70_09585).
  Oxaloacetate + Acetyl-CoA <=> Citrate. Citrate + CoA <=> Acetyl-CoA + H2O + Oxaloacetate (R00351, EC 2.3.3.1, 2.3.3.5). Catalysed by citrate synthase: N8K70_07175, N8K70_15260, N8K70_15265; 2-methylcitrate synthase: N8K70_13870.
  Isocitrate <=> Oxalosuccinate. Isocitrate + NADP+ <=> Oxalosuccinate + NADPH + H+ (R01899, EC 1.1.1.42). Catalysed by isocitrate dehydrogenase: N8K70_06405.
  Oxalosuccinate <=> 2-Oxoglutarate. Oxalosuccinate <=> 2-Oxoglutarate + CO2 (R00268, EC 1.1.1.42). Catalysed by isocitrate dehydrogenase: N8K70_06405.
  2-Oxoglutarate <=> L-Glutamate. L-Glutamate + NADP+ + H2O <=> 2-Oxoglutarate + Ammonia + NADPH + H+ (R00248, EC 1.4.1.13). Catalysed by glutamate synthase (NADPH) large chain: N8K70_03215, gltB (N8K70_08820); glutamate synthase (NADPH) small chain: N8K70_08815.
  5-Aminopentanoate <=> 5-Oxopentanoate. 5-Aminopentanoate + 2-Oxoglutarate <=> 5-Oxopentanoate + L-Glutamate (R02274, EC 2.6.1.48). Catalysed by 4-aminobutyrate aminotransferase / (S)-3-amino-2-methylpropionate transaminase / 5-aminovalerate transaminase: gabT (N8K70_03070).
  5-Oxopentanoate <=> Glutarate. 5-Oxopentanoate + NAD+ + H2O <=> Glutarate + NADH + H+ (R02401, EC 1.2.1.20). Catalysed by succinate-semialdehyde dehydrogenase / glutarate-semialdehyde dehydrogenase: N8K70_01475, N8K70_03095, N8K70_03100, N8K70_16125.
  Glutaryl-CoA <=> Crotonoyl-CoA. Glutaryl-CoA + Electron-transferring flavoprotein <=> Crotonoyl-CoA + Reduced electron-transferring flavoprotein + CO2 (R02488, EC 1.3.8.6). Catalysed by glutaryl-CoA dehydrogenase: N8K70_04715.
  Glycine <=> L-Serine. 5,10-Methylenetetrahydrofolate + Glycine + H2O <=> Tetrahydrofolate + L-Serine (R00945, EC 2.1.2.1). Catalysed by glycine hydroxymethyltransferase: N8K70_03425.
  D-Glycerate <=> 2-Phospho-D-glycerate. D-Glycerate + ATP <=> 2-Phospho-D-glycerate + ADP (R08572, EC 2.7.1.165). Catalysed by glycerate 2-kinase: N8K70_02760, N8K70_14070.
  2-Phospho-D-glycerate <=> Phosphoenolpyruvate. 2-Phospho-D-glycerate <=> Phosphoenolpyruvate + H2O (R00658, EC 4.2.1.11). Catalysed by enolase 1/2/3: eno (N8K70_06735).
  trans-Cinnamate <=> cis-3-(3-Carboxyethenyl)-3,5-cyclohexadiene-1,2-diol. trans-Cinnamate + Oxygen + NADH + H+ <=> cis-3-(3-Carboxyethenyl)-3,5-cyclohexadiene-1,2-diol + NAD+ (R06783, EC 1.14.12.19). Catalysed by 3-phenylpropionate/trans-cinnamate dioxygenase ferredoxin component: N8K70_01875, N8K70_10075.
  p-Tolualdehyde <=> Toluate. p-Tolualdehyde + NADP+ + H2O <=> Toluate + NADPH + H+ (R05289, EC 1.2.1.28). Catalysed by benzaldehyde dehydrogenase (NAD): N8K70_15990.
  2-Methylbenzaldehyde <=> o-Toluate. 2-Methylbenzaldehyde + NADP+ + H2O <=> o-Toluate + NADPH + H+ (R05663, EC 1.2.1.28). Catalysed by benzaldehyde dehydrogenase (NAD): N8K70_15990.
  3-Methylbenzaldehyde <=> m-Methylbenzoate. 3-Methylbenzaldehyde + NADP+ + H2O <=> m-Methylbenzoate + NADPH + H+ (R05664, EC 1.2.1.28). Catalysed by benzaldehyde dehydrogenase (NAD): N8K70_15990.
  3-Oxoadipyl-CoA <=> Succinyl-CoA. Succinyl-CoA + Acetyl-CoA <=> CoA + 3-Oxoadipyl-CoA (R00829, EC 2.3.1.16). Catalysed by acetyl-CoA acyltransferase: N8K70_07635.
  Acetate <=> Acetyl-CoA. ATP + Acetate + CoA <=> AMP + Diphosphate + Acetyl-CoA (R00235, EC 6.2.1.1). Catalysed by acetyl-CoA synthetase: acs (N8K70_05245), acs (N8K70_10295), N8K70_16410.
  10-Formyltetrahydrofolate <=> 5,10-Methenyltetrahydrofolate. 5,10-Methenyltetrahydrofolate + H2O <=> 10-Formyltetrahydrofolate + H+ (R01655, EC 3.5.4.9). Catalysed by methylenetetrahydrofolate dehydrogenase (NADP+) / methenyltetrahydrofolate cyclohydrolase: N8K70_03430.
  5,10-Methenyltetrahydrofolate <=> 5,10-Methylenetetrahydrofolate. 5,10-Methylenetetrahydrofolate + NADP+ <=> 5,10-Methenyltetrahydrofolate + NADPH (R01220, EC 1.5.1.5). Catalysed by methylenetetrahydrofolate dehydrogenase (NADP+) / methenyltetrahydrofolate cyclohydrolase: N8K70_03430.
  5,10-Methylenetetrahydrofolate <=> 5-Methyltetrahydrofolate. 5-Methyltetrahydrofolate + NAD+ <=> 5,10-Methylenetetrahydrofolate + NADH + H+ (R07168, EC 1.5.1.54). Catalysed by methylenetetrahydrofolate reductase (NADH): N8K70_11550.
  Maleamate <=> Maleic acid. Maleic acid + Ammonia <=> Maleamate + H2O (R03540, EC 3.5.1.107). Catalysed by maleamate amidohydrolase: N8K70_00165.
  (2R)-O-Phospho-3-sulfolactate <=> (2R)-3-Sulfolactate. (2R)-O-Phospho-3-sulfolactate + H2O <=> (2R)-3-Sulfolactate + Orthophosphate (R05789, EC 3.1.3.71). Catalysed by 2-phosphosulfolactate phosphatase: N8K70_13670.
  (2R)-3-Sulfolactate <=> 3-Sulfopyruvate. (2R)-3-Sulfolactate + NAD+ <=> 3-Sulfopyruvate + NADH + H+ (R07136, EC 1.1.1.37). Catalysed by malate dehydrogenase: N8K70_03405.
  3-Sulfopyruvate <=> Sulfoacetaldehyde. 3-Sulfopyruvate <=> Sulfoacetaldehyde + CO2 (R05774, EC 4.1.1.79). Catalysed by sulfopyruvate decarboxylase subunit alpha: N8K70_16530.
  D-Galactonate <=> 2-Dehydro-3-deoxy-D-galactonate. D-Galactonate <=> 2-Dehydro-3-deoxy-D-galactonate + H2O (R03033, EC 4.2.1.6). Catalysed by galactonate dehydratase: N8K70_04610.
  L-Aspartate <=> 4-Phospho-L-aspartate. ATP + L-Aspartate <=> ADP + 4-Phospho-L-aspartate (R00480, EC 2.7.2.4). Catalysed by aspartate kinase: N8K70_05125.
  4-Phospho-L-aspartate <=> L-Aspartate 4-semialdehyde. L-Aspartate 4-semialdehyde + Orthophosphate + NADP+ <=> 4-Phospho-L-aspartate + NADPH + H+ (R02291, EC 1.2.1.11). Catalysed by aspartate-semialdehyde dehydrogenase: N8K70_05130.
  2-Hydroxy-5-carboxymethylmuconate semialdehyde <=> 5-Carboxymethyl-2-hydroxymuconate. 2-Hydroxy-5-carboxymethylmuconate semialdehyde + NAD+ + H2O <=> 5-Carboxymethyl-2-hydroxymuconate + NADH + H+ (R04418, EC 1.2.1.60). Catalysed by 5-carboxymethyl-2-hydroxymuconic-semialdehyde dehydrogenase: hpaE (N8K70_04405).
  Ascorbate <=> L-Ascorbate 6-phosphate. Protein N(pi)-phospho-L-histidine + Ascorbate <=> Protein histidine + L-Ascorbate 6-phosphate (R07671, EC 2.7.1.194). Catalysed by ascorbate PTS system EIIA or EIIAB component: N8K70_16105; ascorbate PTS system EIIB component: N8K70_16110; ascorbate PTS system EIIC component: N8K70_14315, N8K70_16115.
  L-Ribulose 5-phosphate <=> D-Xylulose 5-phosphate (R05850, EC 5.1.3.4). Catalysed by L-ribulose-5-phosphate 4-epimerase: N8K70_00200.
  3-Oxopropanoate <=> Acetyl-CoA. 3-Oxopropanoate + CoA + NAD+ <=> Acetyl-CoA + CO2 + NADH + H+ (R00705, EC 1.2.1.18, 1.2.1.27). Catalysed by malonate-semialdehyde dehydrogenase (acetylating) / methylmalonate-semialdehyde dehydrogenase: N8K70_14200.
  3-Oxopropanoate <=> Acetyl-CoA. 3-Oxopropanoate + CoA + NADP+ <=> Acetyl-CoA + CO2 + NADPH + H+ (R00706, EC 1.2.1.18). Catalysed by malonate-semialdehyde dehydrogenase (acetylating) / methylmalonate-semialdehyde dehydrogenase: N8K70_14200.
  Sulfite <=> Hydrogen sulfide. Hydrogen sulfide + 3 NADP+ + 3 H2O <=> Sulfite + 3 NADPH + 3 H+ (R00858, EC 1.8.1.2). Catalysed by sulfite reductase (NADPH) flavoprotein alpha-component: N8K70_03220.
  Benzaldehyde <=> Benzoate. Benzaldehyde + NAD+ + H2O <=> Benzoate + NADH + H+ (R01419, EC 1.2.1.28). Catalysed by benzaldehyde dehydrogenase (NAD): N8K70_15990.
  Acetaldehyde <=> Acetate. Acetaldehyde + NAD+ + H2O <=> Acetate + NADH + H+ (R00710, EC 1.2.1.3). Catalysed by aldehyde dehydrogenase (NAD+): N8K70_15945, N8K70_16540, N8K70_16620.
  Acetaldehyde <=> Acetate. Acetaldehyde + NADP+ + H2O <=> Acetate + NADPH + H+ (R00711, EC 1.2.1.-). Catalysed by aldehyde dehydrogenase: N8K70_00795.
  Glycolate <=> Glyoxylate. Glycolate + Oxygen <=> Glyoxylate + Hydrogen peroxide (R00475, EC 1.1.3.15). Catalysed by glycolate dehydrogenase FAD-linked subunit: N8K70_05560, N8K70_15170.
  Glycolate <=> Glyoxylate. Glycolate + Acceptor <=> Glyoxylate + Reduced acceptor (R00476, EC 1.1.99.14). Catalysed by glycolate dehydrogenase FAD-linked subunit: N8K70_05560, N8K70_15170.
  (S)-Malate <=> Glyoxylate. (S)-Malate + CoA <=> Acetyl-CoA + H2O + Glyoxylate (R00472, EC 2.3.3.9). Catalysed by malate synthase: aceB (N8K70_03170).
  Pyruvate <=> Phosphoenolpyruvate. ATP + Pyruvate <=> ADP + Phosphoenolpyruvate (R00200, EC 2.7.1.40). Catalysed by pyruvate kinase: pyk (N8K70_08810), N8K70_10325.
  Phosphoenolpyruvate <=> Enolpyruvoyl-2-diphospho-5'-guanosine. Phosphoenolpyruvate + GTP <=> Enolpyruvoyl-2-diphospho-5'-guanosine + Diphosphate (R12646, EC 2.7.7.105). Catalysed by 2-phospho-L-lactate/phosphoenolpyruvate guanylyltransferase: cofC.
  Enolpyruvoyl-2-diphospho-5'-guanosine + 7,8-Didemethyl-8-hydroxy-5-deazariboflavin <=> Dehydro coenzyme F420-0. Enolpyruvoyl-2-diphospho-5'-guanosine + 7,8-Didemethyl-8-hydroxy-5-deazariboflavin <=> GMP + Dehydro coenzyme F420-0 (R12648, EC 2.7.8.28). Catalysed by LPPG:FO 2-phospho-L-lactate transferase: cofD.
  Dehydro coenzyme F420-0 <=> Coenzyme F420-0. Coenzyme F420-0 + FMN <=> Dehydro coenzyme F420-0 + Reduced FMN (R12720, EC 1.3.8.17). Catalysed by dehydro coenzyme F420 reductase / coenzyme F420-0:L-glutamate ligase / coenzyme F420-1:gamma-L-glutamate ligase: cofE.
  Pyruvate <=> Acetyl-CoA. Pyruvate + CoA + NAD+ <=> Acetyl-CoA + CO2 + NADH + H+ (R00209, EC 1.2.1.104). Catalysed by pyruvate dehydrogenase E1 component: aceE (N8K70_08610); dihydrolipoyl dehydrogenase: lpdA (N8K70_07530), lpdA (N8K70_10760); pyruvate dehydrogenase E2 component (dihydrolipoyllysine-residue acetyltransferase): sucB (N8K70_07525).
  Pyruvate <=> Acetyl-CoA. Acetyl-CoA + Formate <=> CoA + Pyruvate (R00212, EC 2.3.1.54). Catalysed by formate C-acetyltransferase: pflB (N8K70_14295).
  Pyruvate + Succinate semialdehyde <=> 2,4-Dihydroxyhept-2-enedioate. Succinate semialdehyde + Pyruvate <=> 2,4-Dihydroxyhept-2-enedioate (R01647, EC 4.1.2.52). Catalysed by 4-hydroxy-2-oxoheptanedioate aldolase: N8K70_04390.
